A KEGG organism pathway
Organism: Lentzea guizhouensis (Prokaryotes > Bacteria > Actinomycetota > Lentzea) (part 3 of 3)
The steps and any description are KEGG's general ones. This genome's genes are matched to them by orthology.

Further reactions
  Phosphatidylserine <=> Phosphatidylethanolamine. Phosphatidylserine <=> Phosphatidylethanolamine + CO2 (R02055, EC 4.1.1.65). Catalysed by phosphatidylserine decarboxylase: BBK82_11875.
  Phosphatidate <=> CDP-diacylglycerol. CTP + Phosphatidate <=> Diphosphate + CDP-diacylglycerol (R01799, EC 2.7.7.41). Catalysed by phosphatidate cytidylyltransferase: BBK82_22090.
  Phosphatidate <=> 1-Acyl-sn-glycerol 3-phosphate. Phosphatidate + CoA <=> 1-Acyl-sn-glycerol 3-phosphate + Acyl-CoA (R02241, EC 2.3.1.51). Catalysed by 1-acyl-sn-glycerol-3-phosphate acyltransferase: BBK82_00560, BBK82_02150, BBK82_02285, BBK82_21580, BBK82_28320.
  Phosphatidylcholine <=> 1,2-Diacyl-sn-glycerol. Phosphatidylcholine + H2O <=> 1,2-Diacyl-sn-glycerol + Choline phosphate (R01312, EC 3.1.4.3). Catalysed by phospholipase C: BBK82_45815.
  1,2-Diacyl-sn-glycerol <=> Phosphatidate. ATP + 1,2-Diacyl-sn-glycerol <=> ADP + Phosphatidate (R02240, EC 2.7.1.107). Catalysed by diacylglycerol kinase (ATP): BBK82_45130.
  Links Triacylglycerol and 1,2-Diacyl-sn-glycerol. Triacylglycerol + CoA <=> 1,2-Diacyl-sn-glycerol + Acyl-CoA (R02251, EC 2.3.1.20). Catalysed by wax synthase / diacylglycerol O-acyltransferase: BBK82_19390, BBK82_26005, BBK82_28155.
  Phosphatidylethanolamine <=> 1,2-Diacyl-sn-glycerol. Phosphatidylethanolamine + H2O <=> 1,2-Diacyl-sn-glycerol + Ethanolamine phosphate (R02052, EC 3.1.4.3). Catalysed by phospholipase C: BBK82_45815.
  ADP <=> ATP. ATP + NDP <=> ADP + Nucleoside triphosphate (R00331, EC 2.7.4.6). Catalysed by nucleoside-diphosphate kinase: BBK82_04505, BBK82_28795.
  L-Ornithine <=> L-Glutamate 5-semialdehyde. L-Ornithine + 2-Oxoglutarate <=> L-Glutamate 5-semialdehyde + L-Glutamate (R00667, EC 2.6.1.13). Catalysed by ornithine--oxo-acid transaminase: BBK82_00845.
  L-Glutamate 5-semialdehyde <=> L-Glutamyl 5-phosphate. L-Glutamate 5-semialdehyde + Orthophosphate + NADP+ <=> L-Glutamyl 5-phosphate + NADPH + H+ (R03313, EC 1.2.1.41). Catalysed by glutamate-5-semialdehyde dehydrogenase: BBK82_04380, BBK82_26260.
  N-Acetyl-L-glutamate 5-semialdehyde <=> N-Acetyl-L-glutamate 5-phosphate. N-Acetyl-L-glutamate 5-semialdehyde + Orthophosphate + NADP+ <=> N-Acetyl-L-glutamate 5-phosphate + NADPH + H+ (R03443, EC 1.2.1.38). Catalysed by N-acetyl-gamma-glutamyl-phosphate reductase: BBK82_24590.
  L-Ornithine <=> Putrescine. L-Ornithine <=> Putrescine + CO2 (R00670, EC 4.1.1.17). Catalysed by ornithine decarboxylase: BBK82_23670.
  S-Adenosylmethioninamine + Putrescine <=> Spermidine. S-Adenosylmethioninamine + Putrescine <=> 5'-Methylthioadenosine + Spermidine (R01920, EC 2.5.1.16). Catalysed by spermidine synthase: BBK82_23660.
  sn-Glycerol 3-phosphate <=> Glycerone phosphate. sn-Glycerol 3-phosphate + NAD+ <=> Glycerone phosphate + NADH + H+ (R00842, EC 1.1.1.94). Catalysed by glycerol-3-phosphate dehydrogenase (NAD(P)+): BBK82_21585.
  sn-Glycerol 3-phosphate <=> Glycerone phosphate. sn-Glycerol 3-phosphate + NADP+ <=> Glycerone phosphate + NADPH + H+ (R00844, EC 1.1.1.94). Catalysed by glycerol-3-phosphate dehydrogenase (NAD(P)+): BBK82_21585.
  sn-Glycerol 3-phosphate <=> Glycerone phosphate. sn-Glycerol 3-phosphate + FAD <=> Glycerone phosphate + FADH2 (R00848, EC 1.1.5.3). Catalysed by glycerol-3-phosphate dehydrogenase: BBK82_11200, BBK82_18815, BBK82_31960, BBK82_45190.
  D-Ribulose 5-phosphate <=> D-Xylulose 5-phosphate (R01529, EC 5.1.3.1). Catalysed by ribulose-phosphate 3-epimerase: BBK82_45750.
  2-Polyprenyl-6-methoxy-1,4-benzoquinone <=> 2-Polyprenyl-3-methyl-6-methoxy-1,4-benzoquinone. 2-Polyprenyl-6-methoxy-1,4-benzoquinone + S-Adenosyl-L-methionine <=> 2-Polyprenyl-3-methyl-6-methoxy-1,4-benzoquinone + S-Adenosyl-L-homocysteine (R08774). Catalysed by demethylmenaquinone methyltransferase / 2-methoxy-6-polyprenyl-1,4-benzoquinol methylase: BBK82_17100.
  D-Fructose 6-phosphate <=> D-Fructose 1,6-bisphosphate. ATP + D-Fructose 6-phosphate <=> ADP + D-Fructose 1,6-bisphosphate (R00756, EC 2.7.1.11). Catalysed by ATP-dependent phosphofructokinase / diphosphate-dependent phosphofructokinase: BBK82_02140.
  D-Fructose 1,6-bisphosphate <=> Glycerone phosphate + D-Glyceraldehyde 3-phosphate (R01068, EC 4.1.2.13). Catalysed by fructose-bisphosphate aldolase, class II: BBK82_15660, BBK82_43100.
  D-Glyceraldehyde 3-phosphate <=> Glycerone phosphate (R01015, EC 5.3.1.1). Catalysed by triosephosphate isomerase (TIM): BBK82_27410.
  D-Glyceraldehyde 3-phosphate <=> 3-Phospho-D-glyceroyl phosphate. D-Glyceraldehyde 3-phosphate + Orthophosphate + NAD+ <=> 3-Phospho-D-glyceroyl phosphate + NADH + H+ (R01061, EC 1.2.1.12). Catalysed by glyceraldehyde 3-phosphate dehydrogenase (phosphorylating): BBK82_27400.
  D-Glyceraldehyde 3-phosphate + D-Fructose 6-phosphate <=> D-Erythrose 4-phosphate + D-Xylulose 5-phosphate. D-Fructose 6-phosphate + D-Glyceraldehyde 3-phosphate <=> D-Erythrose 4-phosphate + D-Xylulose 5-phosphate (R01067, EC 2.2.1.1). Catalysed by transketolase: BBK82_23265, BBK82_23270, BBK82_27510, BBK82_33535, BBK82_33540.
  D-Glyceraldehyde 3-phosphate + Sedoheptulose 7-phosphate <=> D-Xylulose 5-phosphate + D-Ribose 5-phosphate. Sedoheptulose 7-phosphate + D-Glyceraldehyde 3-phosphate <=> D-Ribose 5-phosphate + D-Xylulose 5-phosphate (R01641, EC 2.2.1.1). Catalysed by transketolase: BBK82_23265, BBK82_23270, BBK82_27510, BBK82_33535, BBK82_33540.
  D-Ribose 5-phosphate <=> 5-Phospho-alpha-D-ribose 1-diphosphate. ATP + D-Ribose 5-phosphate <=> AMP + 5-Phospho-alpha-D-ribose 1-diphosphate (R01049, EC 2.7.6.1). Catalysed by ribose-phosphate pyrophosphokinase: BBK82_10420, BBK82_18390.
  D-Ribose 5-phosphate <=> D-Ribulose 5-phosphate (R01056, EC 5.3.1.6). Catalysed by ribose 5-phosphate isomerase B: BBK82_04765.
  D-Glyceraldehyde 3-phosphate + Sedoheptulose 7-phosphate <=> D-Erythrose 4-phosphate + D-Fructose 6-phosphate. Sedoheptulose 7-phosphate + D-Glyceraldehyde 3-phosphate <=> D-Erythrose 4-phosphate + D-Fructose 6-phosphate (R08575, EC 2.2.1.2). Catalysed by transaldolase: BBK82_03970, BBK82_27505.
  D-Fructose 6-phosphate <=> D-Fructose 1,6-bisphosphate. D-Fructose 1,6-bisphosphate + H2O <=> D-Fructose 6-phosphate + Orthophosphate (R00762, EC 3.1.3.11). Catalysed by fructose-1,6-bisphosphatase II: BBK82_09875.
  D-Fructose 6-phosphate <=> D-Fructose 1,6-bisphosphate. Diphosphate + D-Fructose 6-phosphate <=> Orthophosphate + D-Fructose 1,6-bisphosphate (R00764, EC 2.7.1.90). Catalysed by ATP-dependent phosphofructokinase / diphosphate-dependent phosphofructokinase: BBK82_02140.
  L-2-Aminoadipate <=> 2-Oxoadipate. L-2-Aminoadipate + 2-Oxoglutarate <=> 2-Oxoadipate + L-Glutamate (R01939, EC 2.6.1.39). Catalysed by 2-aminoadipate transaminase: BBK82_06445, BBK82_14565, BBK82_24340.
  2-Oxoadipate <=> Glutaryl-CoA. 2-Oxoadipate + CoA + NAD+ <=> Glutaryl-CoA + CO2 + NADH + H+ (R01933, EC 1.2.1.-). Catalysed by dihydrolipoyl dehydrogenase: BBK82_02395, BBK82_20590.
  Glutaryl-CoA <=> Crotonoyl-CoA. Glutaryl-CoA + Electron-transferring flavoprotein <=> Crotonoyl-CoA + Reduced electron-transferring flavoprotein + CO2 (R02488, EC 1.3.8.6). Catalysed by glutaryl-CoA dehydrogenase: BBK82_23805, BBK82_28460.
  Deacetylcephalosporin C <=> Cephalosporin C. Cephalosporin C + H2O <=> Deacetylcephalosporin C + Acetate (R03062, EC 3.1.1.41). Catalysed by cephalosporin-C deacetylase: BBK82_39660.
  Indole <=> L-Tryptophan. L-Serine + Indole <=> L-Tryptophan + H2O (R00674, EC 4.2.1.20). Catalysed by tryptophan synthase alpha chain: BBK82_23355; tryptophan synthase beta chain: BBK82_23350, BBK82_41990; tryptophan synthase beta chain: BBK82_26270.
  S-Adenosyl-L-methionine <=> S-Adenosylmethioninamine. S-Adenosyl-L-methionine + H+ <=> S-Adenosylmethioninamine + CO2 (R00178, EC 4.1.1.50). Catalysed by S-adenosylmethionine decarboxylase: BBK82_23665.
  L-Arginine <=> L-Citrulline. L-Arginine + H2O <=> L-Citrulline + Ammonia (R00552, EC 3.5.3.6). Catalysed by arginine deiminase: BBK82_14025.
  L-Arginine <=> Agmatine. L-Arginine <=> Agmatine + CO2 (R00566, EC 4.1.1.19). Catalysed by arginine decarboxylase: BBK82_32080.
  Propanoyl-CoA <=> (S)-Methylmalonyl-CoA. ATP + Propanoyl-CoA + HCO3- <=> ADP + Orthophosphate + (S)-Methylmalonyl-CoA (R01859, EC 6.4.1.3). Catalysed by acetyl-CoA/propionyl-CoA/long-chain acyl-CoA carboxylase, biotin carboxylase, biotin carboxyl carrier protein: BBK82_18895; propionyl-CoA/long-chain acyl-CoA carboxylase carboxyl transferase subunit: BBK82_18935; acyl-CoA carboxylase epsilon subunit: BBK82_18930.
  Prephenate <=> 3-(4-Hydroxyphenyl)pyruvate. Prephenate + NAD+ <=> 3-(4-Hydroxyphenyl)pyruvate + CO2 + NADH + H+ (R01728, EC 1.3.1.12). Catalysed by prephenate dehydrogenase: BBK82_13395.
  Isocitrate <=> Oxalosuccinate. Isocitrate + NADP+ <=> Oxalosuccinate + NADPH + H+ (R01899, EC 1.1.1.42). Catalysed by isocitrate dehydrogenase: BBK82_18410.
  Oxalosuccinate <=> 2-Oxoglutarate. Oxalosuccinate <=> 2-Oxoglutarate + CO2 (R00268, EC 1.1.1.42). Catalysed by isocitrate dehydrogenase: BBK82_18410.
  (S)-Malate <=> Fumarate. (S)-Malate <=> Fumarate + H2O (R01082, EC 4.2.1.2). Catalysed by fumarate hydratase, class I: BBK82_01490; fumarate hydratase, class II: aspA (BBK82_09915).
  beta-D-Glucose 6-phosphate <=> D-Glucono-1,5-lactone 6-phosphate. beta-D-Glucose 6-phosphate + NADP+ <=> D-Glucono-1,5-lactone 6-phosphate + NADPH + H+ (R02736, EC 1.1.1.363, 1.1.1.49). Catalysed by glucose-6-phosphate 1-dehydrogenase: BBK82_27495.
  D-Glucono-1,5-lactone 6-phosphate <=> 6-Phospho-D-gluconate. D-Glucono-1,5-lactone 6-phosphate + H2O <=> 6-Phospho-D-gluconate (R02035, EC 3.1.1.31). Catalysed by 6-phosphogluconolactonase: BBK82_00835.
  6-Phospho-D-gluconate <=> D-Ribulose 5-phosphate. 6-Phospho-D-gluconate + NADP+ <=> D-Ribulose 5-phosphate + CO2 + NADPH + H+ (R01528, EC 1.1.1.44). Catalysed by 6-phosphogluconate dehydrogenase: BBK82_14505, BBK82_23485.
  6-Phospho-D-gluconate <=> D-Ribulose 5-phosphate. 6-Phospho-D-gluconate + NAD+ <=> D-Ribulose 5-phosphate + CO2 + NADH + H+ (R10221, EC 1.1.1.343). Catalysed by 6-phosphogluconate dehydrogenase: BBK82_14505, BBK82_23485.
  beta-D-Glucose 6-phosphate <=> D-Glucono-1,5-lactone 6-phosphate. beta-D-Glucose 6-phosphate + NAD+ <=> D-Glucono-1,5-lactone 6-phosphate + NADH + H+ (R10907, EC 1.1.1.363). Catalysed by glucose-6-phosphate 1-dehydrogenase: BBK82_27495.
  D-Glucose 6-phosphate <=> D-Glucose. ATP + D-Glucose <=> ADP + D-Glucose 6-phosphate (R00299, EC 2.7.1.2). Catalysed by glucokinase: BBK82_15625, BBK82_37215.
  D-Glucono-1,5-lactone <=> D-Gluconic acid. D-Glucono-1,5-lactone + H2O <=> D-Gluconic acid (R01519, EC 3.1.1.17). Catalysed by gluconolactonase: BBK82_06640.
  D-Gluconic acid <=> 6-Phospho-D-gluconate. ATP + D-Gluconic acid <=> ADP + 6-Phospho-D-gluconate (R01737, EC 2.7.1.12). Catalysed by gluconokinase: BBK82_13200.
  D-Glucose 6-phosphate <=> 1D-myo-Inositol 3-phosphate (R07324, EC 5.5.1.4). Catalysed by myo-inositol-1-phosphate synthase: BBK82_14900, BBK82_39795.
  1D-myo-Inositol 3-phosphate <=> myo-Inositol. 1D-myo-Inositol 3-phosphate + H2O <=> myo-Inositol + Orthophosphate (R01187, EC 3.1.3.25). Catalysed by myo-inositol-1(or 4)-monophosphatase: BBK82_08015, BBK82_10155, BBK82_17085, BBK82_23105.
  myo-Inositol <=> 2,4,6/3,5-Pentahydroxycyclohexanone. myo-Inositol + NAD+ <=> 2,4,6/3,5-Pentahydroxycyclohexanone + NADH + H+ (R01183, EC 1.1.1.18). Catalysed by myo-inositol 2-dehydrogenase / D-chiro-inositol 1-dehydrogenase: BBK82_16065.
  Starch <=> D-Glucose 1-phosphate. Starch + Orthophosphate <=> Amylose + D-Glucose 1-phosphate (R02111, EC 2.4.1.1). Catalysed by glycogen phosphorylase: BBK82_21090; 4-alpha-glucanotransferase: BBK82_27990.
  Starch <=> Maltose + Dextrin. Starch <=> Dextrin + Maltose (R02112, EC 3.2.1.1). Catalysed by alpha-amylase: BBK82_00420; maltose alpha-D-glucosyltransferase / alpha-amylase: BBK82_21075.
  Maltodextrin <=> Maltose. Maltodextrin + H2O <=> Maltose (R11262, EC 3.2.1.1). Catalysed by alpha-amylase: BBK82_00420; maltose alpha-D-glucosyltransferase / alpha-amylase: BBK82_21075.
  alpha,alpha-Trehalose <=> D-Glucose. alpha,alpha-Trehalose + Orthophosphate <=> D-Glucose + beta-D-Glucose 1-phosphate (R02727, EC 2.4.1.64). Catalysed by alpha,alpha-trehalose phosphorylase: BBK82_45035.
  L-Homoserine <=> O-Succinyl-L-homoserine. Succinyl-CoA + L-Homoserine <=> CoA + O-Succinyl-L-homoserine (R01777, EC 2.3.1.46). Catalysed by homoserine O-acetyltransferase/O-succinyltransferase: BBK82_19800.
  O-Succinyl-L-homoserine <=> Succinate + L-Cystathionine. O-Succinyl-L-homoserine + L-Cysteine <=> L-Cystathionine + Succinate (R03260, EC 2.5.1.48). Catalysed by cystathionine gamma-synthase: BBK82_10055.
  Succinate <=> Succinyl-CoA. ATP + Succinate + CoA <=> ADP + Orthophosphate + Succinyl-CoA (R00405, EC 6.2.1.5). Catalysed by succinyl-CoA synthetase alpha subunit: BBK82_18155, BBK82_32320; succinyl-CoA synthetase beta subunit: BBK82_18150, BBK82_32325.
  Succinate <=> Fumarate. Quinone + Succinate <=> Hydroquinone + Fumarate (R02164, EC 1.3.5.1). Catalysed by succinate dehydrogenase flavoprotein subunit: BBK82_00160, BBK82_01925, BBK82_18520; succinate dehydrogenase iron-sulfur subunit: BBK82_01920, BBK82_18515; succinate dehydrogenase cytochrome b subunit: BBK82_18530; succinate dehydrogenase membrane anchor subunit: BBK82_18525.
  L-Threonine <=> Glycine. L-Threonine <=> Glycine + Acetaldehyde (R00751, EC 4.1.2.48). Catalysed by threonine aldolase: BBK82_40835.
  L-Threonine <=> 2-Oxobutanoate. L-Threonine <=> 2-Oxobutanoate + Ammonia (R00996, EC 4.3.1.19). Catalysed by threonine dehydratase: BBK82_12015, BBK82_21275, BBK82_33405, BBK82_46820.
  dTDP-3-amino-2,3,6-trideoxy-4-keto-D-glucose <=> dTDP-3-amino-2,3,6-trideoxy-C-methyl-D-erythro-hexopyranos-4-ulose. dTDP-3-amino-2,3,6-trideoxy-4-keto-D-glucose + S-Adenosyl-L-methionine <=> dTDP-3-amino-2,3,6-trideoxy-C-methyl-D-erythro-hexopyranos-4-ulose + S-Adenosyl-L-homocysteine (R06627). Catalysed by methylation protein EvaC: BBK82_43765.
  dTDP-3-amino-2,3,6-trideoxy-C-methyl-D-erythro-hexopyranos-4-ulose <=> dTDP-L-4-oxovancosamine (R06628, EC 5.1.3.-). Catalysed by 5-epimerase: BBK82_19555, BBK82_43755.
  dTDP-3-amino-2,3,6-trideoxy-4-keto-D-glucose <=> dTDP-3-amino-4-oxo-2,3,6-trideoxy-L-allose (R11138). Catalysed by 5-epimerase: BBK82_19555, BBK82_43755.
  gamma-Carotene <=> Chlorobactene. gamma-Carotene + 2 Acceptor <=> Chlorobactene + 2 Reduced acceptor (R07541, EC 1.3.99.39). Catalysed by carotenoid phi-ring synthase / carotenoid chi-ring synthase: BBK82_42480.
  Zeaxanthin <=> Zeaxanthin diglucoside. Zeaxanthin + 2 UDP-glucose <=> Zeaxanthin diglucoside + 2 UDP (R07574, EC 2.4.1.276). Catalysed by zeaxanthin glucosyltransferase: BBK82_42560.
  Penicillin <=> Penicilloic acid. Penicillin + H2O <=> Penicilloic acid (R06363, EC 3.5.2.6). Catalysed by beta-lactamase class A: BBK82_00070, BBK82_25610, BBK82_29345, BBK82_38375.
  Fe-coproporphyrin III <=> Coproporphyrin III. Fe-coproporphyrin III + 2 H+ <=> Coproporphyrin III + Fe2+ (R11329, EC 4.99.1.9). Catalysed by protoporphyrin/coproporphyrin ferrochelatase: BBK82_45530.
  Aminofructose 6-phosphate <=> Iminoerythrose 4-phosphate. Aminofructose 6-phosphate + D-Ribose 5-phosphate <=> Iminoerythrose 4-phosphate + Sedoheptulose 7-phosphate (R06590, EC 2.2.1.1). Catalysed by transketolase: BBK82_23265, BBK82_23270, BBK82_27510, BBK82_33535, BBK82_33540.
  AMP <=> ADP. ATP + AMP <=> 2 ADP (R00127, EC 2.7.4.3). Catalysed by adenylate kinase: BBK82_17665.
  IMP <=> 1-(5'-Phosphoribosyl)-5-formamido-4-imidazolecarboxamide. IMP + H2O <=> 1-(5'-Phosphoribosyl)-5-formamido-4-imidazolecarboxamide (R01127, EC 3.5.4.10). Catalysed by phosphoribosylaminoimidazolecarboxamide formyltransferase / IMP cyclohydrolase: BBK82_18175.
  IMP <=> Xanthosine 5'-phosphate. IMP + NAD+ + H2O <=> Xanthosine 5'-phosphate + NADH + H+ (R01130, EC 1.1.1.205). Catalysed by IMP dehydrogenase: BBK82_17965, BBK82_17970.
  Xanthosine 5'-phosphate <=> Xanthine. Xanthosine 5'-phosphate + Diphosphate <=> Xanthine + 5-Phospho-alpha-D-ribose 1-diphosphate (R02142, EC 2.4.2.8). Catalysed by hypoxanthine phosphoribosyltransferase: BBK82_12575.
  Xanthosine 5'-phosphate <=> Xanthosine. Xanthosine 5'-phosphate + H2O <=> Xanthosine + Orthophosphate (R02719, EC 3.1.3.5). Catalysed by 5'-nucleotidase: BBK82_13580, BBK82_40975; 5'-nucleotidase: BBK82_11580; 5'/3'-nucleotidase: BBK82_06485.
  Xanthosine <=> Xanthine. Xanthosine + Orthophosphate <=> Xanthine + alpha-D-Ribose 1-phosphate (R02297, EC 2.4.2.1). Catalysed by purine-nucleoside phosphorylase: BBK82_18770.
  L-Asparagine <=> L-Aspartate. L-Asparagine + H2O <=> L-Aspartate + Ammonia (R00485, EC 3.5.1.1). Catalysed by L-asparaginase: BBK82_06385.
  Sulfate <=> Adenylyl sulfate. ATP + Sulfate <=> Diphosphate + Adenylyl sulfate (R00529, EC 2.7.7.4). Catalysed by bifunctional enzyme CysN/CysC: BBK82_37850; sulfate adenylyltransferase subunit 1: BBK82_04020, BBK82_04085, BBK82_37195; sulfate adenylyltransferase subunit 2: BBK82_04015, BBK82_04080, BBK82_37190, BBK82_37845.
  L-Asparagine <=> L-Aspartate. ATP + L-Aspartate + L-Glutamine + H2O <=> AMP + Diphosphate + L-Asparagine + L-Glutamate (R00578, EC 6.3.5.4). Catalysed by asparagine synthase (glutamine-hydrolysing): BBK82_02300, BBK82_06895, BBK82_11290, BBK82_31760, BBK82_42635.
  N-Acetylornithine <=> L-Ornithine. N-Acetylornithine + H2O <=> Acetate + L-Ornithine (R00669, EC 3.5.1.16). Catalysed by acetylornithine deacetylase: BBK82_30250, BBK82_32750.
  Ethanol <=> Acetaldehyde. Ethanol + NADP+ <=> Acetaldehyde + NADPH + H+ (R00746, EC 1.1.1.2). Catalysed by alcohol dehydrogenase (NADP+): BBK82_06805, BBK82_29715, BBK82_37210.
  Ethanol <=> Acetaldehyde. Ethanol + NAD+ <=> Acetaldehyde + NADH + H+ (R00754, EC 1.1.1.1). Catalysed by S-(hydroxymethyl)glutathione dehydrogenase / alcohol dehydrogenase: BBK82_38715.
  5-Phosphoribosylamine <=> 5-Phospho-alpha-D-ribose 1-diphosphate. 5-Phosphoribosylamine + Diphosphate + L-Glutamate <=> L-Glutamine + 5-Phospho-alpha-D-ribose 1-diphosphate + H2O (R01072, EC 2.4.2.14). Catalysed by amidophosphoribosyltransferase: BBK82_16010.
  L-Leucine <=> 4-Methyl-2-oxopentanoate. L-Leucine + 2-Oxoglutarate <=> 4-Methyl-2-oxopentanoate + L-Glutamate (R01090, EC 2.6.1.42). Catalysed by branched-chain amino acid aminotransferase: BBK82_02360.
  Butanoyl-CoA <=> Crotonoyl-CoA. Butanoyl-CoA + FAD <=> FADH2 + Crotonoyl-CoA (R01175, EC 1.3.8.7). Catalysed by acyl-CoA dehydrogenase: BBK82_00935, BBK82_05905, BBK82_07195, BBK82_25800, BBK82_26295, BBK82_31405, BBK82_37010, BBK82_41100.
  alpha-D-Glucose <=> beta-D-Glucose (R01602, EC 5.1.3.3). Catalysed by aldose 1-epimerase: BBK82_11260, BBK82_39365.
  beta-D-Glucose <=> beta-D-Glucose 6-phosphate. ATP + beta-D-Glucose <=> ADP + beta-D-Glucose 6-phosphate (R01600, EC 2.7.1.2). Catalysed by glucokinase: BBK82_15625, BBK82_37215.
  beta-D-Glucose <=> beta-D-Glucose 6-phosphate. Polyphosphate + beta-D-Glucose <=> Polyphosphate + beta-D-Glucose 6-phosphate (R02187, EC 2.7.1.63). Catalysed by polyphosphate glucokinase: BBK82_01390.
  Apo-[acyl-carrier protein] <=> Acyl-carrier protein. CoA + Apo-[acyl-carrier protein] <=> Adenosine 3',5'-bisphosphate + Acyl-carrier protein (R01625, EC 2.7.8.7). Catalysed by holo-[acyl-carrier protein] synthase: BBK82_35005.
  alpha-D-Glucose <=> alpha-D-Glucose 6-phosphate. ATP + alpha-D-Glucose <=> ADP + alpha-D-Glucose 6-phosphate (R01786, EC 2.7.1.2). Catalysed by glucokinase: BBK82_15625, BBK82_37215.
  (S)-3-Hydroxybutanoyl-CoA <=> Acetoacetyl-CoA. (S)-3-Hydroxybutanoyl-CoA + NAD+ <=> Acetoacetyl-CoA + NADH + H+ (R01975, EC 1.1.1.35). Catalysed by 3-hydroxyacyl-CoA dehydrogenase / enoyl-CoA hydratase / 3-hydroxybutyryl-CoA epimerase: BBK82_23595.
  alpha-D-Glucose <=> alpha-D-Glucose 6-phosphate. Polyphosphate + alpha-D-Glucose <=> Polyphosphate + alpha-D-Glucose 6-phosphate (R02189, EC 2.7.1.63). Catalysed by polyphosphate glucokinase: BBK82_01390.
  N-Acetylornithine <=> N-Acetyl-L-glutamate 5-semialdehyde. N-Acetylornithine + 2-Oxoglutarate <=> N-Acetyl-L-glutamate 5-semialdehyde + L-Glutamate (R02283, EC 2.6.1.11). Catalysed by acetylornithine/N-succinyldiaminopimelate aminotransferase: BBK82_24605.
  Prunasin <=> Mandelonitrile. Prunasin + H2O <=> Mandelonitrile + D-Glucose (R02558, EC 3.2.1.21). Catalysed by beta-glucosidase: BBK82_31745, BBK82_32445, BBK82_34210, BBK82_38100, BBK82_39655, BBK82_46875; beta-glucosidase: BBK82_00445, BBK82_14330, BBK82_23550, BBK82_28210, BBK82_39230.
  Long-chain alcohol <=> Wax ester. Long-chain acyl-CoA + Long-chain alcohol <=> CoA + Wax ester (R13459, EC 2.3.1.75). Catalysed by wax synthase / diacylglycerol O-acyltransferase: BBK82_19390, BBK82_26005, BBK82_28155.
  Prunasin <=> Amygdalin. Prunasin + D-Glucose <=> Amygdalin + H2O (R02985, EC 3.2.1.21). Catalysed by beta-glucosidase: BBK82_31745, BBK82_32445, BBK82_34210, BBK82_38100, BBK82_39655, BBK82_46875; beta-glucosidase: BBK82_00445, BBK82_14330, BBK82_23550, BBK82_28210, BBK82_39230.
  (S)-3-Hydroxybutanoyl-CoA <=> Crotonoyl-CoA. (S)-3-Hydroxybutanoyl-CoA <=> Crotonoyl-CoA + H2O (R03026, EC 4.2.1.17). Catalysed by enoyl-CoA hydratase: BBK82_17220, BBK82_21130; 3-hydroxyacyl-CoA dehydrogenase / enoyl-CoA hydratase / 3-hydroxybutyryl-CoA epimerase: BBK82_23595.
  (S)-2-Methylbutanoyl-CoA <=> 2-Methylbut-2-enoyl-CoA. (S)-2-Methylbutanoyl-CoA + Acceptor <=> 2-Methylbut-2-enoyl-CoA + Reduced acceptor (R03172, EC 1.3.8.5, 1.3.8.7). Catalysed by acyl-CoA dehydrogenase: BBK82_00935, BBK82_05905, BBK82_07195, BBK82_25800, BBK82_26295, BBK82_31405, BBK82_37010, BBK82_41100; short-chain 2-methylacyl-CoA dehydrogenase: BBK82_19875.
  Links (S)-2-Methylbutanoyl-CoA and CoA. (S)-2-Methylbutanoyl-CoA + Enzyme N6-(dihydrolipoyl)lysine <=> CoA + [Dihydrolipoyllysine-residue (2-methylpropanoyl)transferase] S-(2-methylbutanoyl)dihydrolipoyllysine (R03174, EC 2.3.1.168). Catalysed by 2-oxoisovalerate dehydrogenase E2 component (dihydrolipoyl transacylase): BBK82_41900, BBK82_41910.
  5-Phosphoribosylamine <=> 5'-Phosphoribosylglycinamide. ATP + 5-Phosphoribosylamine + Glycine <=> ADP + Orthophosphate + 5'-Phosphoribosylglycinamide (R04144, EC 6.3.4.13). Catalysed by phosphoribosylamine---glycine ligase: BBK82_15750.
  5'-Phosphoribosylglycinamide <=> 5'-Phosphoribosyl-N-formylglycinamide. 10-Formyltetrahydrofolate + 5'-Phosphoribosylglycinamide <=> Tetrahydrofolate + 5'-Phosphoribosyl-N-formylglycinamide (R04325, EC 2.1.2.2). Catalysed by phosphoribosylglycinamide formyltransferase 1: BBK82_18170.
  5'-Phosphoribosyl-N-formylglycinamide <=> 2-(Formamido)-N1-(5'-phosphoribosyl)acetamidine. ATP + 5'-Phosphoribosyl-N-formylglycinamide + L-Glutamine + H2O <=> ADP + Orthophosphate + 2-(Formamido)-N1-(5'-phosphoribosyl)acetamidine + L-Glutamate (R04463, EC 6.3.5.3). Catalysed by phosphoribosylformylglycinamidine synthase subunit PurS: BBK82_15895; phosphoribosylformylglycinamidine synthase subunit PurQ / glutaminase: BBK82_15900; phosphoribosylformylglycinamidine synthase subunit PurL: BBK82_15905.
  2-(Formamido)-N1-(5'-phosphoribosyl)acetamidine <=> Aminoimidazole ribotide. ATP + 2-(Formamido)-N1-(5'-phosphoribosyl)acetamidine <=> ADP + Orthophosphate + Aminoimidazole ribotide (R04208, EC 6.3.3.1). Catalysed by phosphoribosylformylglycinamidine cyclo-ligase: BBK82_16015.
  Aminoimidazole ribotide <=> 5-Carboxyamino-1-(5-phospho-D-ribosyl)imidazole. ATP + Aminoimidazole ribotide + HCO3- <=> ADP + Orthophosphate + 5-Carboxyamino-1-(5-phospho-D-ribosyl)imidazole (R07404, EC 6.3.4.18). Catalysed by 5-(carboxyamino)imidazole ribonucleotide synthase: BBK82_19040.
  5-Carboxyamino-1-(5-phospho-D-ribosyl)imidazole <=> 1-(5-Phospho-D-ribosyl)-5-amino-4-imidazolecarboxylate (R07405, EC 5.4.99.18). Catalysed by 5-(carboxyamino)imidazole ribonucleotide mutase: BBK82_19045.
  1-(5-Phospho-D-ribosyl)-5-amino-4-imidazolecarboxylate <=> 1-(5'-Phosphoribosyl)-5-amino-4-(N-succinocarboxamide)-imidazole. ATP + 1-(5-Phospho-D-ribosyl)-5-amino-4-imidazolecarboxylate + L-Aspartate <=> ADP + Orthophosphate + 1-(5'-Phosphoribosyl)-5-amino-4-(N-succinocarboxamide)-imidazole (R04591, EC 6.3.2.6). Catalysed by phosphoribosylaminoimidazole-succinocarboxamide synthase: BBK82_15865.
  1-(5'-Phosphoribosyl)-5-amino-4-(N-succinocarboxamide)-imidazole <=> 1-(5'-Phosphoribosyl)-5-amino-4-imidazolecarboxamide. 1-(5'-Phosphoribosyl)-5-amino-4-(N-succinocarboxamide)-imidazole <=> Fumarate + 1-(5'-Phosphoribosyl)-5-amino-4-imidazolecarboxamide (R04559, EC 4.3.2.2). Catalysed by adenylosuccinate lyase: BBK82_15850.
  1-(5'-Phosphoribosyl)-5-amino-4-imidazolecarboxamide <=> 1-(5'-Phosphoribosyl)-5-formamido-4-imidazolecarboxamide. 10-Formyltetrahydrofolate + 1-(5'-Phosphoribosyl)-5-amino-4-imidazolecarboxamide <=> Tetrahydrofolate + 1-(5'-Phosphoribosyl)-5-formamido-4-imidazolecarboxamide (R04560, EC 2.1.2.3). Catalysed by phosphoribosylaminoimidazolecarboxamide formyltransferase / IMP cyclohydrolase: BBK82_18175.
  (2S,3S)-3-Hydroxy-2-methylbutanoyl-CoA <=> 2-Methylacetoacetyl-CoA. (2S,3S)-3-Hydroxy-2-methylbutanoyl-CoA + NAD+ <=> 2-Methylacetoacetyl-CoA + NADH + H+ (R04203, EC 1.1.1.35). Catalysed by 3-hydroxyacyl-CoA dehydrogenase / enoyl-CoA hydratase / 3-hydroxybutyryl-CoA epimerase: BBK82_23595.
  (2S,3S)-3-Hydroxy-2-methylbutanoyl-CoA <=> 2-Methylbut-2-enoyl-CoA. (2S,3S)-3-Hydroxy-2-methylbutanoyl-CoA <=> 2-Methylbut-2-enoyl-CoA + H2O (R04204, EC 4.2.1.17). Catalysed by enoyl-CoA hydratase: BBK82_17220, BBK82_21130; 3-hydroxyacyl-CoA dehydrogenase / enoyl-CoA hydratase / 3-hydroxybutyryl-CoA epimerase: BBK82_23595.
  2-Octaprenyl-6-methoxy-1,4-benzoquinone <=> 2-Octaprenyl-3-methyl-6-methoxy-1,4-benzoquinone. 2-Octaprenyl-6-methoxy-1,4-benzoquinone + S-Adenosyl-L-methionine <=> 2-Octaprenyl-3-methyl-6-methoxy-1,4-benzoquinone + S-Adenosyl-L-homocysteine (R04990). Catalysed by demethylmenaquinone methyltransferase / 2-methoxy-6-polyprenyl-1,4-benzoquinol methylase: BBK82_17100.
  2-Octaprenyl-3-methyl-5-hydroxy-6-methoxy-1,4-benzoquinone <=> Ubiquinone-8. 2-Octaprenyl-3-methyl-5-hydroxy-6-methoxy-1,4-benzoquinone + S-Adenosyl-L-methionine <=> Ubiquinone-8 + S-Adenosyl-L-homocysteine (R05614, EC 2.1.1.64). Catalysed by 2-polyprenyl-6-hydroxyphenyl methylase / 3-demethylubiquinone-9 3-methyltransferase: BBK82_42405.
  Butanoyl-CoA <=> Crotonoyl-CoA. Butanoyl-CoA + NADP+ <=> Crotonoyl-CoA + NADPH + H+ (R09738, EC 1.3.1.86). Catalysed by crotonyl-CoA reductase: BBK82_20900.
  Very-long-chain acyl-CoA <=> Very-long-chain alpha-carboxyacyl-CoA. ATP + Very-long-chain acyl-CoA + HCO3- <=> ADP + Orthophosphate + Very-long-chain alpha-carboxyacyl-CoA (R13256, EC 6.4.1.-). Catalysed by acetyl-CoA/propionyl-CoA/long-chain acyl-CoA carboxylase, biotin carboxylase, biotin carboxyl carrier protein: BBK82_18895; propionyl-CoA/long-chain acyl-CoA carboxylase carboxyl transferase subunit: BBK82_18935; acyl-CoA carboxylase epsilon subunit: BBK82_18930.
  Bilirubin <=> Biliverdin. Bilirubin + Oxidised coenzyme F420-(gamma-Glu)n <=> Biliverdin + Reduced coenzyme F420-(gamma-Glu)n (R12481, EC 1.3.98.-). Catalysed by F420H(2)-dependent biliverdin reductase: BBK82_26145.
  Links Very-long-chain acyl-[acyl-carrier protein] and Very-long-chain trans-2-enoyl-[acyl-carrier protein]. Very-long-chain acyl-[acyl-carrier protein] + NAD+ <=> Very-long-chain trans-2-enoyl-[acyl-carrier protein] + NADH + H+ (R13265, EC 1.3.1.118). Catalysed by meromycolic acid enoyl-[acyl-carrier protein] reductase: BBK82_45535.
  UDP-glucose <=> D-Glucose 1-phosphate. UTP + D-Glucose 1-phosphate <=> Diphosphate + UDP-glucose (R00289, EC 2.7.7.9). Catalysed by UTP--glucose-1-phosphate uridylyltransferase: BBK82_10840.
  UDP-glucose <=> Amylose. UDP-glucose + Amylose <=> UDP + Amylose (R00292, EC 2.4.1.11). Catalysed by glycogen synthase: BBK82_21180.
  D-Fructose <=> D-Fructose 6-phosphate. ATP + D-Fructose <=> ADP + D-Fructose 6-phosphate (R00760, EC 2.7.1.4). Catalysed by fructokinase: BBK82_11240, BBK82_31020.
  Sucrose <=> D-Fructose. Sucrose + H2O <=> D-Fructose + D-Glucose (R00801, EC 3.2.1.20). Catalysed by alpha-glucosidase: BBK82_04000, BBK82_04845, BBK82_06320, BBK82_29475, BBK82_32075.
  UDP-glucose <=> alpha,alpha'-Trehalose 6-phosphate. UDP-glucose + alpha-D-Glucose 6-phosphate <=> UDP + alpha,alpha'-Trehalose 6-phosphate (R02737, EC 2.4.1.15). Catalysed by trehalose 6-phosphate synthase: BBK82_12235.
  (S)-3-Methyl-2-oxopentanoic acid + Enzyme N6-(lipoyl)lysine <=> [Dihydrolipoyllysine-residue (2-methylpropanoyl)transferase] S-(2-methylbutanoyl)dihydrolipoyllysine + CO2 (R04225, EC 1.2.4.4). Catalysed by 2-oxoisovalerate dehydrogenase E1 component subunit alpha: BBK82_15165, BBK82_41920; 2-oxoisovalerate dehydrogenase E1 component subunit beta: BBK82_15170, BBK82_41915.
  Prephytoene diphosphate <=> all-trans-Phytoene + Diphosphate (R07270, EC 2.5.1.32). Catalysed by 15-cis-phytoene synthase: BBK82_02110, BBK82_33225.
  Enzyme N6-(dihydrolipoyl)lysine + NAD+ <=> Enzyme N6-(lipoyl)lysine + NADH + H+ (R07618, EC 1.8.1.4). Catalysed by dihydrolipoyl dehydrogenase: BBK82_02395, BBK82_20590.
  Long-chain acyl-[acyl-carrier protein] + NAD+ <=> Long-chain trans-2-enoyl-[acyl-carrier protein] + NADH + H+ (R13261, EC 1.3.1.118). Catalysed by meromycolic acid enoyl-[acyl-carrier protein] reductase: BBK82_45535.

Other genes on the map
  BBK82_02920: nitric oxide synthase oxygenase [K00491; EC 1.14.14.47]
  BBK82_14965: nitric oxide synthase oxygenase [K00491; EC 1.14.14.47]
  BBK82_34105: pyruvate, phosphate dikinase [K01006; EC 2.7.9.1]
  BBK82_05315: L-lysine 6-monooxygenase [K10531; EC 1.14.13.195, 1.14.13.196]
  BBK82_28215: L-lysine 6-monooxygenase [K10531; EC 1.14.13.195, 1.14.13.196]
  BBK82_30770: hypothetical protein [K21161]
  BBK82_30800: hypothetical protein [K21163]

This pathway is Biosynthesis of secondary metabolites - Lentzea guizhouensis.
KEGG pathway led01110

Modules complete in this genome
  Valine/isoleucine biosynthesis, pyruvate => valine / 2-oxobutanoate => isoleucine (M00019)
  C10-C20 isoprenoid biosynthesis, bacteria (M00364)
  C10-C20 isoprenoid biosynthesis, archaea (M00365)
  Pantothenate biosynthesis, valine/L-aspartate => pantothenate (M00119)
  Threonine biosynthesis, aspartate => homoserine => threonine (M00018)
  C5 isoprenoid biosynthesis, non-mevalonate pathway (M00096)
  Lycopene biosynthesis, geranylgeranyl-PP => lycopene (M00097)
  Type II polyketide backbone biosynthesis, acyl-CoA + malonyl-CoA => polyketide (M00778)
  Siroheme biosynthesis, glutamyl-tRNA => siroheme (M00846)
  Ornithine-ammonia cycle (M00978)

Related pathways
  Glycolysis / Gluconeogenesis; Citrate cycle (TCA cycle); Pentose phosphate pathway; Ascorbate and aldarate metabolism; Ubiquinone and other terpenoid-quinone biosynthesis; Arginine biosynthesis; Purine metabolism; Alanine, aspartate and glutamate metabolism; Tetracycline biosynthesis; Glycine, serine and threonine metabolism; Monobactam biosynthesis; Cysteine and methionine metabolism; Valine, leucine and isoleucine degradation; Valine, leucine and isoleucine biosynthesis; Lysine biosynthesis; Penicillin and cephalosporin biosynthesis; Carbapenem biosynthesis; Prodigiosin biosynthesis; Histidine metabolism; Tryptophan metabolism; Phenylalanine, tyrosine and tryptophan biosynthesis; Novobiocin biosynthesis; Cyanoamino acid metabolism; Starch and sucrose metabolism; Streptomycin biosynthesis; Polyketide sugar unit biosynthesis; Acarbose and validamycin biosynthesis; Glycerophospholipid metabolism; alpha-Linolenic acid metabolism; Glyoxylate and dicarboxylate metabolism; Butanoate metabolism; Riboflavin metabolism; Pantothenate and CoA biosynthesis; Porphyrin metabolism; Terpenoid backbone biosynthesis; Carotenoid biosynthesis; Sesquiterpenoid and triterpenoid biosynthesis; Biosynthesis of various plant secondary metabolites; Type I polyketide structures; Biosynthesis of vancomycin group antibiotics; Biosynthesis of type II polyketide backbone; Biosynthesis of type II polyketide products; Biosynthesis of enediyne antibiotics
